Folate biosynthesis in Edwardsiella ictaluri (strain 93-146)
Subsystem of Path2Models BMID000000140238, a genome-scale metabolic model of Edwardsiella ictaluri (strain 93-146). It holds 29 reactions and 28 genes.
The model assigns no subsystems; reactions are grouped by the KEGG pathway of their KEGG reaction, so a group may be only a fragment of its pathway. Arrows are two-way because the pipeline did not curate directions.

1. dihydrofolate:NAD+ oxidoreductase (MNXR14999_i), EC 1.5.1.3
   H(+) + NADH(2-) + folate ⇌ dihydrofolate(2-) + NAD(+)  (intracellular)
   Genes: NT01EI_0693
   KEGG R02235

2. 5,6,7,8-tetrahydrofolate:NAD+ oxidoreductase (MNXR14705_i), EC 1.5.1.3
   H(+) + NADH(2-) + dihydrofolate(2-) ⇌ (6S)-5,6,7,8-tetrahydrofolate + NAD(+)  (intracellular)
   Genes: NT01EI_0693 or NT01EI_1953
   KEGG R00936

3. 5,6,7,8-tetrahydrofolate:NAD+ oxidoreductase (MNXR14706_i), EC 1.5.1.3
   2 H(+) + 2 NADH(2-) + folate ⇌ (6S)-5,6,7,8-tetrahydrofolate + 2 NAD(+)  (intracellular)
   Genes: NT01EI_0693
   KEGG R00937

4. 5,6,7,8-tetrahydrofolate:NADP+ oxidoreductase (MNXR1561_i), EC 1.5.1.3
   H(+) + dihydrofolate(2-) + NADPH ⇌ NADP(+) + (6S)-5,6,7,8-tetrahydrofolate  (intracellular)
   Genes: NT01EI_0693 or NT01EI_1953 or MetaCyc_GCMY_688_MONOMER
   KEGG R00939

5. dihydrofolate:NADP+ oxidoreductase (MNXR2269_i), EC 1.5.1.3
   H(+) + NADPH + folate ⇌ dihydrofolate(2-) + NADP(+)  (intracellular)
   Genes: NT01EI_0693
   KEGG R02236

6. 7,8-dihydropteroate:L-glutamate ligase (ADP-forming) (MNXR32670_i), EC 6.3.2.12, 6.3.2.17
   H(+) + dihydrofolate(2-) + ADP + phosphate ⇌ ATP + L-glutamate + 7,8-dihydropteroate  (intracellular)
   Genes: NT01EI_2717 or MetaCyc_GCMY_2693_MONOMER
   KEGG R02237

7. 2-amino-4-hydroxy-6-hydroxymethyl-7,8-dihydropteridine-diphosphate:4-aminobenzoate 2-amino-4-hydroxydihydropteridine-6-methenyltransferase (MNXR55231_i), EC 2.5.1.15
   2-Amino-4-hydroxy-6-hydroxymethyl-7,8-dihydropteridine diphosphate + 4-aminobenzoate ⇌ diphosphate(3-) + 7,8-dihydropteroate  (intracellular)
   Genes: NT01EI_0460 or MetaCyc_GCMY_459_MONOMER
   KEGG R03067

8. 2-amino-4-hydroxy-6-hydroxymethyl-7,8-dihydropteridine:4-aminobenzoate 2-amino-4-hydroxydihydropteridine-6-methenyltransferase (MNXR1587_i), EC 2.5.1.15
   H2O + 7,8-dihydropteroate ⇌ 4-aminobenzoate + 2-amino-6-(hydroxymethyl)-7,8-dihydropteridin-4-ol  (intracellular)
   Genes: NT01EI_0460
   KEGG R03066

9. ATP:2-amino-4-hydroxy-6-hydroxymethyl-7,8-dihydropteridine 6'-pyrophosphotransferase (MNXR55638_i), EC 2.7.6.3
   H(+) + 2-Amino-4-hydroxy-6-hydroxymethyl-7,8-dihydropteridine diphosphate + AMP ⇌ ATP + 2-amino-6-(hydroxymethyl)-7,8-dihydropteridin-4-ol  (intracellular)
   Genes: NT01EI_0787 or MetaCyc_GCMY_781_MONOMER
   KEGG R03503

10. 2-amino-4-hydroxy-6-(D-erythro-1,2,3-trihydroxypropyl)-7,8-dihydropteridine glycolaldehyde-lyase (MNXR1567_i), EC 4.1.2.25
   7,8-dihydroneopterin ⇌ glycolaldehyde + 2-amino-6-(hydroxymethyl)-7,8-dihydropteridin-4-ol  (intracellular)
   Genes: NT01EI_0529 or MetaCyc_GCMY_526_MONOMER
   KEGG R03504

11. 4-amino-4-deoxychorismate pyruvate-lyase (MNXR467_i), EC 4.1.3.38
   H(+) + pyruvate + 4-aminobenzoate ⇌ 4-amino-4-deoxychorismate(1-)  (intracellular)
   Genes: NT01EI_2366 or MetaCyc_GCMY_2344_MONOMER
   KEGG R05553

12. chorismate:L-glutamine aminotransferase (MNXR30623_i), EC 2.6.1.85
   chorismate(2-) + L-glutamine zwitterion ⇌ 4-amino-4-deoxychorismate(1-) + L-glutamate  (intracellular)
   Genes: NT01EI_1860 or NT01EI_3612 or MetaCyc_GCMY_1839_MONOMER or MetaCyc_GCMY_3587_MONOMER
   KEGG R01716

13. Tetrahydrofolyl-[Glu](n):L-glutamate gamma-ligase (ADP-forming) (MNXR36005_i), EC 6.3.2.17
   Tetrahydrofolyl-[Glu](n) + ATP + L-glutamate ⇌ Tetrahydrofolyl-[Glu](n) + ADP + phosphate  (intracellular)
   Genes: NT01EI_2717
   KEGG R04241

14. Tetrahydrofolate:L-glutamate gamma-ligase (ADP-forming) (MNXR55940_i), EC 6.3.2.17
   ATP + (6S)-5,6,7,8-tetrahydrofolate + L-glutamate ⇌ a tetrahydrofolate-glutamate + ADP + phosphate  (intracellular)
   Genes: NT01EI_2717
   KEGG R00942

15. GTP 8,9-lyase (cyclic pyranopterin monophosphate-forming) (MNXR61132_i), EC 4.1.99.18
   H2O + GTP ⇌ diphosphate(3-) + cyclic pyranopterin monophosphate hydrate  (intracellular)
   Genes: NT01EI_2639 or NT01EI_2640
   KEGG R09394

16. R09395 (MNXR61133_i)
   cyclic pyranopterin monophosphate hydrate + 2 a sulfur acceptor ⇌ Molybdopterin  (intracellular)
   Genes: NT01EI_2637 or NT01EI_2638
   KEGG R09395

17. R04638 (MNXR1717_i), EC 3.6.1.-, 3.6.1.n4
   H2O + 7,8-dihydroneopterin 3'-triphosphate(4-) ⇌ H(+) + diphosphate(3-) + 7,8-dihydroneopterin 3'-phosphate(2-)  (intracellular)
   KEGG R04638

18. R04621 (MNXR1716_i), EC 3.6.1.-
   phosphate + 7,8-dihydroneopterin ⇌ 7,8-dihydroneopterin 3'-phosphate(2-) + H2O  (intracellular)
   KEGG R04621

19. 5,6,7,8-tetrahydrofolate:NADP+ oxidoreductase (MNXR14707_i), EC 1.5.1.3
   2 H(+) + 2 NADPH + folate ⇌ 2 NADP(+) + (6S)-5,6,7,8-tetrahydrofolate  (intracellular)
   Genes: NT01EI_0693
   KEGG R00940

20. 7-aminomethyl-7-carbaguanine:NADP+ oxidoreductase (MNXR8748_i), EC 1.7.1.13
   3 H(+) + 7-cyano-7-deazaguanine + 2 NADPH ⇌ 7-ammoniomethyl-7-deazaguanine + 2 NADP(+)  (intracellular)
   Genes: NT01EI_0826 or MetaCyc_GCMY_819_MONOMER
   KEGG R07605

21. GTP 8,9-hydrolase (MNXR59148_i), EC 3.5.4.16
   H(+) + H2O + GTP ⇌ Formamidopyrimidine nucleoside triphosphate  (intracellular)
   Genes: NT01EI_1277
   KEGG R00428

22. formamidopyrimidine nucleoside triphosphate amidohydrolase (MNXR59764_i), EC 3.5.4.16
   H2O + Formamidopyrimidine nucleoside triphosphate ⇌ 2 H(+) + formate + triaminopyrimidine triphosphate  (intracellular)
   Genes: NT01EI_1277
   KEGG R05046

23. 2,5-Diaminopyrimidine nucleoside triphosphate mutase (MNXR59765_i), EC 3.5.4.16
   H(+) + triaminopyrimidine triphosphate ⇌ 2,5-Diamino-6-(5'-triphosphoryl-3',4'-trihydroxy-2'-oxopentyl)- amino-4-oxopyrimidine  (intracellular)
   Genes: NT01EI_1277
   KEGG R05048

24. 2-Amino-4-hydroxy-6-(erythro-1,2,3-trihydroxypropyl) dihydropteridine triphosphate hydrolase (MNXR59688_i), EC 3.5.4.16
   H(+) + H2O + 7,8-dihydroneopterin 3'-triphosphate(4-) ⇌ 2,5-Diamino-6-(5'-triphosphoryl-3',4'-trihydroxy-2'-oxopentyl)- amino-4-oxopyrimidine  (intracellular)
   Genes: NT01EI_1277
   KEGG R04639

25. 7-carboxy-7-carbaguanine:ammonia ligase (ADP-forming) (MNXR19155_i), EC 6.3.4.20
   H(+) + H2O + 7-cyano-7-deazaguanine + ADP + phosphate ⇌ NH4(+) + ATP + 7-carboxy-7-deazaguanine  (intracellular)
   Genes: NT01EI_1085
   KEGG R09978

26. 6-carboxy-5,6,7,8-tetrahydropterin ammonia-lyase (MNXR61298_i), EC 4.3.99.3
   H(+) + 6-carboxy-5,6,7,8-tetrahydropterin ⇌ NH4(+) + 7-carboxy-7-deazaguanine  (intracellular)
   Genes: NT01EI_1143
   KEGG R10002

27. 2-Amino-4-hydroxy-6-(erythro-1,2,3-trihydroxypropyl) dihydropteridine triphosphate phosphohydrolase (alkaline optimum) (MNXR603_i), EC 3.1.3.1
   3 H2O + 7,8-dihydroneopterin 3'-triphosphate(4-) ⇌ 2 H(+) + 3 phosphate + 7,8-dihydroneopterin  (intracellular)
   Genes: NT01EI_3263
   KEGG R04620

28. 2-amino-4-hydroxy-6-(erythro-1,2,3-trihydroxypropyl) dihydropteridine triphosphate lyase (MNXR4511_i), EC 4.2.3.12
   H(+) + triphosphate(4-) + 6-pyruvoyl-5,6,7,8-tetrahydropterin ⇌ H(+) + 7,8-dihydroneopterin 3'-triphosphate(4-)  (intracellular)
   Genes: NT01EI_1146
   KEGG R04286

29. 7,8-dihydroneopterin 3'-triphosphate acetaldehyde-lyase (6-carboxy-5,6,7,8-tetrahydropterin and triphosphate-forming) (MNXR19140_i), EC 4.1.2.50
   H(+) + H2O + 7,8-dihydroneopterin 3'-triphosphate(4-) ⇌ 2 H(+) + 6-carboxy-5,6,7,8-tetrahydropterin + triphosphate(4-) + acetaldehyde  (intracellular)
   Genes: NT01EI_1146
   KEGG R09959